One subsystem of 195.3313 (emmamglass/PATHGENN), a genome-scale metabolic model of Campylobacter coli: 10 reactions and 11 genes.
The model file names no subsystems; reactions are grouped by the subsystem or pathway that their identifiers have in BiGG, VMH, KEGG or MetaCyc, so a group may be only a fragment of its pathway.
The model names genes by KEGG entries, such as ccc:G157_00855. These are probably homologs, not this organism's own genes.

1. Phosphoribosyladenosine Triphosphate:Pyrophosphate Phosphoribosyltransferase, EC 2.4.2.17
   ATP + PRPP => PPi + H+ + Phosphoribosyl-ATP  (cytosol)
   Genes: ccc:G157_00855

2. Phosphoribosyl-Atp Pyrophosphatase, EC 3.6.1.31
   Phosphoribosyl-ATP + H2O => Phosphoribosyl-AMP + PPi + 2 H+  (cytosol)
   Genes: ccq:N149_0157

3. 1-(5-phospho-D-ribosyl)-AMP 1,6-hydrolase, EC 3.5.4.19
   H2O + Phosphoribosyl-AMP <=> phosphoribosylformiminoaicar-phosphate  (cytosol)
   Genes: ccq:N149_0157

4. 1-(5-Phosphoribosyl)-5-[(5-Phosphoribosylamino)Methylideneamino]Imidazole-4-Carboxamide Ketol-Isomerase, EC 5.3.1.16
   phosphoribosylformiminoaicar-phosphate <=> phosphoribulosylformimino-AICAR-phosphate  (cytosol)
   Genes: ccq:N149_0159

5. GLUTAMIDOTRANS-RXN, EC 2.4.2.-, 4.1.3.-, 4.3.2.10
   phosphoribulosylformimino-AICAR-phosphate + L-Glutamine => AICAR + L-Glutamate + H+ + D-erythro-imidazol-glycerol-phosphate  (cytosol)
   Genes: cjer:H730_07520 or ccc:G157_00840 or ccq:N149_0158 or ccq:N149_1278 or rsy:RSUY_05230

6. 5-Amino-2-oxopentanoate:2-oxoglutarate aminotransferase, EC 2.6.1.9
   L-Glutamate + imidazole acetol-phosphate <=> 2-Oxoglutarate + L-histidinol-phosphate  (cytosol)
   Genes: ccc:G157_07065

7. HISTIDPHOS-RXN, EC 3.1.3.15
   L-histidinol-phosphate + H2O => L-Histidinol + Phosphate  (cytosol)
   Genes: ccc:G157_00845

8. Histidinol dehydrogenase, EC 1.1.1.23
   NAD + L-Histidinol <=> NADH + H+ + L-Histidinal  (cytosol)
   Genes: ccf:YSQ_00875

9. Histidinal dehydrogenase, EC 1.1.1.23
   L-Histidinal + H2O + NAD <=> L-Histidine + NADH + 2 H+  (cytosol)
   Genes: ccf:YSQ_00875

10. D-erythro-1-(Imidazol-4-yl)glycerol 3-phosphate hydro-lyase, EC 4.2.1.19
   D-erythro-imidazol-glycerol-phosphate => imidazole acetol-phosphate + H2O  (cytosol)
   Genes: ccc:G157_00845

Subsystem: Histidine metabolism